Metabolic pathways - Streptomyces mobaraensis (part 4 of 9)
KEGG pathway smob01100
Organism: Streptomyces mobaraensis (Prokaryotes > Bacteria > Actinomycetota > Streptomyces)
Genes are placed on KEGG's reference pathway by orthology. The organism may not use every step.
Only part of this genome's gene assignments is listed here.

Riboflavin biosynthesis, plants and bacteria, GTP => riboflavin/FMN/FAD (module M00125, partly present):
Step 6: 5-Amino-6-(1-D-ribitylamino)uracil + L-3,4-Dihydroxybutan-2-one 4-phosphate <=> 6,7-Dimethyl-8-(D-ribityl)lumazine. 5-Amino-6-(1-D-ribitylamino)uracil + L-3,4-Dihydroxybutan-2-one 4-phosphate <=> 6,7-Dimethyl-8-(D-ribityl)lumazine + 2 H2O + Orthophosphate (R04457, EC 2.5.1.78). Catalysed by 6,7-dimethyl-8-ribityllumazine synthase: J7W19_04745.
Step 7: 6,7-Dimethyl-8-(D-ribityl)lumazine <=> Riboflavin. 2 6,7-Dimethyl-8-(D-ribityl)lumazine <=> Riboflavin + 5-Amino-6-(1-D-ribitylamino)uracil (R00066, EC 2.5.1.9). Catalysed by riboflavin synthase: J7W19_04760.
Step 8: Riboflavin <=> FMN. ATP + Riboflavin <=> ADP + FMN (R00549, EC 2.7.1.26). Catalysed by riboflavin kinase / FMN adenylyltransferase: J7W19_23890.
Step 9: FMN <=> FAD. ATP + FMN <=> Diphosphate + FAD (R00161, EC 2.7.7.2). Catalysed by riboflavin kinase / FMN adenylyltransferase: J7W19_23890.

Leucine degradation, leucine => acetoacetate + acetyl-CoA (module M00036, partly present):
Step 1: L-Leucine <=> 4-Methyl-2-oxopentanoate. L-Leucine + 2-Oxoglutarate <=> 4-Methyl-2-oxopentanoate + L-Glutamate (R01090, EC 2.6.1.42). Catalysed by branched-chain amino acid aminotransferase: J7W19_01950, J7W19_05225, J7W19_23155.
Step 2: 4-Methyl-2-oxopentanoate + Enzyme N6-(lipoyl)lysine => [Dihydrolipoyllysine-residue (2-methylpropanoyl)transferase] S-(3-methylbutanoyl)dihydrolipoyllysine. 4-Methyl-2-oxopentanoate + Thiamin diphosphate <=> 3-Methyl-1-hydroxybutyl-ThPP + CO2 (R07601, EC 1.2.4.4). Catalysed by 2-oxoisovalerate dehydrogenase E1 component subunit alpha: pdhA (J7W19_15670), J7W19_15750; 2-oxoisovalerate dehydrogenase E1 component subunit beta: J7W19_15665. Then: 3-Methyl-1-hydroxybutyl-ThPP + Enzyme N6-(lipoyl)lysine <=> [Dihydrolipoyllysine-residue (2-methylpropanoyl)transferase] S-(3-methylbutanoyl)dihydrolipoyllysine + Thiamin diphosphate (R07602, EC 1.2.4.4). Catalysed by 2-oxoisovalerate dehydrogenase E1 component subunit alpha: pdhA, J7W19_15750; 2-oxoisovalerate dehydrogenase E1 component subunit beta: J7W19_15665.
Step 3: [Dihydrolipoyllysine-residue (2-methylpropanoyl)transferase] S-(3-methylbutanoyl)dihydrolipoyllysine <=> 3-Methylbutanoyl-CoA + Enzyme N6-(dihydrolipoyl)lysine. 3-Methylbutanoyl-CoA + Enzyme N6-(dihydrolipoyl)lysine <=> CoA + [Dihydrolipoyllysine-residue (2-methylpropanoyl)transferase] S-(3-methylbutanoyl)dihydrolipoyllysine (R04097, EC 2.3.1.168). Catalysed by 2-oxoisovalerate dehydrogenase E2 component (dihydrolipoyl transacylase): J7W19_15660, J7W19_15740.
Step 4: Enzyme N6-(dihydrolipoyl)lysine <=> Enzyme N6-(lipoyl)lysine. Reaction R07618 (lpdA), as in step 3 of module M00011.
Step 5: From the product of step 3: 3-Methylbutanoyl-CoA <=> 3-Methylcrotonyl-CoA. 3-Methylbutanoyl-CoA + FAD <=> 3-Methylcrotonyl-CoA + FADH2 (R04095, EC 1.3.8.7). Catalysed by acyl-CoA dehydrogenase: J7W19_00745, J7W19_14410.
Step 6: 3-Methylcrotonyl-CoA <=> 3-Methylglutaconyl-CoA. ATP + 3-Methylcrotonyl-CoA + HCO3- <=> ADP + Orthophosphate + 3-Methylglutaconyl-CoA (R04138, EC 6.4.1.4). Catalysed by 3-methylcrotonyl-CoA carboxylase beta subunit: J7W19_11355.
Step 7: 3-Methylglutaconyl-CoA <=> (S)-3-Hydroxy-3-methylglutaryl-CoA. Reaction R02085.
Step 8: (S)-3-Hydroxy-3-methylglutaryl-CoA <=> Acetoacetate. (S)-3-Hydroxy-3-methylglutaryl-CoA <=> Acetyl-CoA + Acetoacetate (R01360, EC 4.1.3.4). Catalysed by hydroxymethylglutaryl-CoA lyase: J7W19_11370.

Phenylacetate degradation, phenylaxetate => acetyl-CoA/succinyl-CoA (module M00878, partly present):
Step 1: Phenylacetic acid <=> Phenylacetyl-CoA. ATP + Phenylacetic acid + CoA <=> AMP + Diphosphate + Phenylacetyl-CoA (R02539, EC 6.2.1.30). Catalysed by phenylacetate-CoA ligase: paaF (J7W19_03105).
Step 2: Phenylacetyl-CoA <=> 2-(1,2-Epoxy-1,2-dihydrophenyl)acetyl-CoA. Phenylacetyl-CoA + Oxygen + NADPH + H+ <=> 2-(1,2-Epoxy-1,2-dihydrophenyl)acetyl-CoA + H2O + NADP+ (R09838, EC 1.14.13.149). Catalysed by ring-1,2-phenylacetyl-CoA epoxidase subunit PaaA: paaA (J7W19_15790); ring-1,2-phenylacetyl-CoA epoxidase subunit PaaB: paaB (J7W19_15795); ring-1,2-phenylacetyl-CoA epoxidase subunit PaaC: paaC (J7W19_15800); ring-1,2-phenylacetyl-CoA epoxidase subunit PaaD: paaJ (J7W19_15805).
Step 3: 2-(1,2-Epoxy-1,2-dihydrophenyl)acetyl-CoA <=> 2-Oxepin-2(3H)-ylideneacetyl-CoA (R09837, EC 5.3.3.18). Catalysed by 2-(1,2-epoxy-1,2-dihydrophenyl)acetyl-CoA isomerase: J7W19_21145.
Step 4: 2-Oxepin-2(3H)-ylideneacetyl-CoA <=> 3-Oxo-5,6-dehydrosuberyl-CoA semialdehyde. Reaction R09836.
Step 5: 3-Oxo-5,6-dehydrosuberyl-CoA semialdehyde <=> 3-Oxo-5,6-dehydrosuberyl-CoA. Reaction R09820.
Step 6: 3-Oxo-5,6-dehydrosuberyl-CoA <=> 5-Carboxy-2-pentenoyl-CoA. 3-Oxo-5,6-dehydrosuberyl-CoA + CoA <=> 5-Carboxy-2-pentenoyl-CoA + Acetyl-CoA (R09839, EC 2.3.1.223). Catalysed by 2-(1,2-epoxy-1,2-dihydrophenyl)acetyl-CoA isomerase: J7W19_21145.
Step 7: 5-Carboxy-2-pentenoyl-CoA <=> (3S)-3-Hydroxyadipyl-CoA. 5-Carboxy-2-pentenoyl-CoA + H2O <=> (3S)-3-Hydroxyadipyl-CoA (R06942, EC 4.2.1.17). Catalysed by enoyl-CoA hydratase: J7W19_22690, J7W19_27720; 3-hydroxyacyl-CoA dehydrogenase / enoyl-CoA hydratase / 3-hydroxybutyryl-CoA epimerase: J7W19_27095.
Step 8: (3S)-3-Hydroxyadipyl-CoA <=> 3-Oxoadipyl-CoA. (3S)-3-Hydroxyadipyl-CoA + NAD+ <=> 3-Oxoadipyl-CoA + NADH + H+ (R06941, EC 1.1.1.157, 1.1.1.35). Catalysed by 3-hydroxybutyryl-CoA dehydrogenase: J7W19_05655, J7W19_15765, J7W19_22310, J7W19_26515; 3-hydroxyacyl-CoA dehydrogenase / enoyl-CoA hydratase / 3-hydroxybutyryl-CoA epimerase: J7W19_27095.
Step 9: 3-Oxoadipyl-CoA <=> Succinyl-CoA. Succinyl-CoA + Acetyl-CoA <=> CoA + 3-Oxoadipyl-CoA (R00829, EC 2.3.1.16). Catalysed by acetyl-CoA acyltransferase: J7W19_24980.

Shikimate pathway, phosphoenolpyruvate + erythrose-4P => chorismate (module M00022, partly present):
Step 1: Phosphoenolpyruvate + D-Erythrose 4-phosphate <=> 2-Dehydro-3-deoxy-D-arabino-heptonate 7-phosphate. Phosphoenolpyruvate + D-Erythrose 4-phosphate + H2O <=> 2-Dehydro-3-deoxy-D-arabino-heptonate 7-phosphate + Orthophosphate (R01826, EC 2.5.1.54). Catalysed by 3-deoxy-7-phosphoheptulonate synthase: J7W19_08340.
Step 2: 2-Dehydro-3-deoxy-D-arabino-heptonate 7-phosphate <=> 3-Dehydroquinate. 2-Dehydro-3-deoxy-D-arabino-heptonate 7-phosphate <=> 3-Dehydroquinate + Orthophosphate (R03083, EC 4.2.3.4). Catalysed by 3-dehydroquinate synthase: aroB (J7W19_04975).
Step 3: 3-Dehydroquinate <=> 3-Dehydroshikimate. 3-Dehydroquinate <=> 3-Dehydroshikimate + H2O (R03084, EC 4.2.1.10). Catalysed by 3-dehydroquinate dehydratase II: aroQ (J7W19_04970).
Step 4: 3-Dehydroshikimate <=> Shikimate. Reaction R02413.
Step 5: Shikimate <=> Shikimate 3-phosphate. ATP + Shikimate <=> ADP + Shikimate 3-phosphate (R02412, EC 2.7.1.71). Catalysed by shikimate kinase: J7W19_04980.
Step 6: Shikimate 3-phosphate <=> 5-O-(1-Carboxyvinyl)-3-phosphoshikimate. Phosphoenolpyruvate + Shikimate 3-phosphate <=> Orthophosphate + 5-O-(1-Carboxyvinyl)-3-phosphoshikimate (R03460, EC 2.5.1.19). Catalysed by 3-phosphoshikimate 1-carboxyvinyltransferase: aroA (J7W19_21560).
Step 7: 5-O-(1-Carboxyvinyl)-3-phosphoshikimate <=> Chorismate. 5-O-(1-Carboxyvinyl)-3-phosphoshikimate <=> Chorismate + Orthophosphate (R01714, EC 4.2.3.5). Catalysed by chorismate synthase: aroC (J7W19_04985).

Tryptophan biosynthesis, chorismate => tryptophan (module M00023, partly present):
Step 1: Chorismate <=> Anthranilate. Chorismate + Ammonia <=> Anthranilate + Pyruvate + H2O (R00985, EC 4.1.3.27). Catalysed by anthranilate synthase component I: J7W19_07935. Alternatively: Chorismate + L-Glutamine <=> Anthranilate + Pyruvate + L-Glutamate (R00986, EC 4.1.3.27). Catalysed by anthranilate synthase component I: J7W19_07935.
Step 2: Anthranilate <=> N-(5-Phospho-D-ribosyl)anthranilate. N-(5-Phospho-D-ribosyl)anthranilate + Diphosphate <=> Anthranilate + 5-Phospho-alpha-D-ribose 1-diphosphate (R01073, EC 2.4.2.18). Catalysed by anthranilate phosphoribosyltransferase: trpD (J7W19_08505).
Step 3: N-(5-Phospho-D-ribosyl)anthranilate <=> 1-(2-Carboxyphenylamino)-1-deoxy-D-ribulose 5-phosphate (R03509, EC 5.3.1.24). Catalysed by phosphoribosyl isomerase A: priA.
Step 4: 1-(2-Carboxyphenylamino)-1-deoxy-D-ribulose 5-phosphate <=> Indoleglycerol phosphate. 1-(2-Carboxyphenylamino)-1-deoxy-D-ribulose 5-phosphate <=> Indoleglycerol phosphate + CO2 + H2O (R03508, EC 4.1.1.48). Catalysed by indole-3-glycerol phosphate synthase: trpC (J7W19_07915).
Step 5: Indoleglycerol phosphate <=> L-Tryptophan. L-Serine + Indoleglycerol phosphate <=> L-Tryptophan + D-Glyceraldehyde 3-phosphate + H2O (R02722, EC 4.2.1.20). Catalysed by tryptophan synthase alpha chain: J7W19_07905; tryptophan synthase beta chain: trpB (J7W19_07910).

De novo pyrimidine biosynthesis, glutamine (+ PRPP) => UMP (module M00051, partly present):
Step 1: L-Glutamine <=> Carbamoyl phosphate. Reaction R00575 (carB, carA), as in step 2 of module M00978.
Step 2: Carbamoyl phosphate <=> N-Carbamoyl-L-aspartate. Carbamoyl phosphate + L-Aspartate <=> Orthophosphate + N-Carbamoyl-L-aspartate (R01397, EC 2.1.3.2). Catalysed by aspartate carbamoyltransferase catalytic subunit: J7W19_04935.
Step 3: N-Carbamoyl-L-aspartate <=> (S)-Dihydroorotate. (S)-Dihydroorotate + H2O <=> N-Carbamoyl-L-aspartate (R01993, EC 3.5.2.3). Catalysed by dihydroorotase: J7W19_04930.
Step 4: (S)-Dihydroorotate <=> Orotate. (S)-Dihydroorotate + Quinone <=> Orotate + Hydroquinone (R01868, EC 1.3.5.2). Catalysed by dihydroorotate dehydrogenase: J7W19_04910.
Step 5: Orotate + 5-Phospho-alpha-D-ribose 1-diphosphate <=> Orotidine 5'-phosphate. Orotidine 5'-phosphate + Diphosphate <=> Orotate + 5-Phospho-alpha-D-ribose 1-diphosphate (R01870, EC 2.4.2.10). Catalysed by orotate phosphoribosyltransferase: J7W19_15235.
Step 6: Orotidine 5'-phosphate <=> UMP. Orotidine 5'-phosphate <=> UMP + CO2 (R00965, EC 4.1.1.23). Catalysed by orotidine-5'-phosphate decarboxylase: pyrF (J7W19_04905).

F420 biosynthesis, archaea (module M00378, partly present):
Step 1: 5-Amino-6-(1-D-ribitylamino)uracil <=> 5-Amino-5-(4-hydroxybenzyl)-6-(D-ribitylimino)-5,6-dihydrouracil. 5-Amino-6-(1-D-ribitylamino)uracil + L-Tyrosine + S-Adenosyl-L-methionine <=> 5-Amino-5-(4-hydroxybenzyl)-6-(D-ribitylimino)-5,6-dihydrouracil + Iminoglycine + L-Methionine + 5'-Deoxyadenosine (R12161, EC 2.5.1.147). Catalysed by FO synthase: J7W19_13420.
Step 2: 5-Amino-5-(4-hydroxybenzyl)-6-(D-ribitylimino)-5,6-dihydrouracil <=> 7,8-Didemethyl-8-hydroxy-5-deazariboflavin. 5-Amino-5-(4-hydroxybenzyl)-6-(D-ribitylimino)-5,6-dihydrouracil + S-Adenosyl-L-methionine <=> 7,8-Didemethyl-8-hydroxy-5-deazariboflavin + Ammonia + L-Methionine + 5'-Deoxyadenosine (R12162, EC 4.3.1.32). Catalysed by FO synthase: J7W19_13420.
Step 3: New starting compound: (2S)-2-Phospholactate <=> (2S)-Lactyl-2-diphospho-5'-guanosine. (2S)-2-Phospholactate + GTP <=> (2S)-Lactyl-2-diphospho-5'-guanosine + Diphosphate (R09397, EC 2.7.7.68). Catalysed by 2-phospho-L-lactate/phosphoenolpyruvate guanylyltransferase: cofC (J7W19_23340).
Step 4: (2S)-Lactyl-2-diphospho-5'-guanosine + 7,8-Didemethyl-8-hydroxy-5-deazariboflavin <=> Coenzyme F420-0. 7,8-Didemethyl-8-hydroxy-5-deazariboflavin + (2S)-Lactyl-2-diphospho-5'-guanosine <=> Coenzyme F420-0 + GMP (R09398, EC 2.7.8.28). Catalysed by LPPG:FO 2-phospho-L-lactate transferase: J7W19_12335.
Step 5: Coenzyme F420-0 <=> Coenzyme F420-1. Coenzyme F420-0 + GTP + L-Glutamate <=> Coenzyme F420-1 + GDP + Orthophosphate (R09399, EC 6.3.2.31). Catalysed by dehydro coenzyme F420 reductase / coenzyme F420-0:L-glutamate ligase / coenzyme F420-1:gamma-L-glutamate ligase: J7W19_12340.
Step 6: Coenzyme F420-1 <=> Coenzyme F420. Coenzyme F420-1 + GTP + L-Glutamate <=> Coenzyme F420 + GDP + Orthophosphate (R09400, EC 6.3.2.34). Catalysed by dehydro coenzyme F420 reductase / coenzyme F420-0:L-glutamate ligase / coenzyme F420-1:gamma-L-glutamate ligase: J7W19_12340.

Pimeloyl-ACP biosynthesis, BioC-BioH pathway, malonyl-ACP => pimeloyl-ACP (module M00572, partly present):
Step 1: Malonyl-[acyl-carrier protein] <=> Malonyl-[acp] methyl ester. Reaction R09543.
Step 2: Malonyl-[acp] methyl ester <=> 3-Ketoglutaryl-[acp] methyl ester. Malonyl-[acp] methyl ester + Malonyl-[acyl-carrier protein] <=> 3-Ketoglutaryl-[acp] methyl ester + CO2 + Acyl-carrier protein (R10115, EC 2.3.1.179). Catalysed by 3-oxoacyl-[acyl-carrier-protein] synthase II: J7W19_02375, J7W19_02380, J7W19_05565, fabF (J7W19_09865), J7W19_25935, J7W19_28575.
Step 3: 3-Ketoglutaryl-[acp] methyl ester <=> 3-Hydroxyglutaryl-[acp] methyl ester. 3-Ketoglutaryl-[acp] methyl ester + NADPH + H+ <=> 3-Hydroxyglutaryl-[acp] methyl ester + NADP+ (R10116, EC 1.1.1.100). Catalysed by 3-oxoacyl-[acyl-carrier protein] reductase: fabG (J7W19_02400), fabG (J7W19_04035), J7W19_06310, fabG (J7W19_06965), J7W19_07045, J7W19_21260, J7W19_25910, J7W19_30880.
Step 4: 3-Hydroxyglutaryl-[acp] methyl ester <=> Enoylglutaryl-[acp] methyl ester. 3-Hydroxyglutaryl-[acp] methyl ester <=> Enoylglutaryl-[acp] methyl ester + H2O (R10117, EC 4.2.1.59). Catalysed by 3-hydroxyacyl-[acyl-carrier-protein] dehydratase: fabZ (J7W19_25920).
Step 5: Enoylglutaryl-[acp] methyl ester <=> Glutaryl-[acp] methyl ester. Reaction R10118.
Step 6: Glutaryl-[acp] methyl ester <=> 3-Ketopimeloyl-[acp] methyl ester. Glutaryl-[acp] methyl ester + Malonyl-[acyl-carrier protein] <=> 3-Ketopimeloyl-[acp] methyl ester + CO2 + Acyl-carrier protein (R10119, EC 2.3.1.179). Catalysed by 3-oxoacyl-[acyl-carrier-protein] synthase II: J7W19_02375, J7W19_02380, J7W19_05565, fabF, J7W19_25935, J7W19_28575.
Step 7: 3-Ketopimeloyl-[acp] methyl ester <=> 3-Hydroxypimeloyl-[acp] methyl ester. 3-Ketopimeloyl-[acp] methyl ester + NADPH + H+ <=> 3-Hydroxypimeloyl-[acp] methyl ester + NADP+ (R10120, EC 1.1.1.100). Catalysed by 3-oxoacyl-[acyl-carrier protein] reductase: fabG, J7W19_06310, J7W19_07045, J7W19_21260, J7W19_25910, J7W19_30880.
Step 8: 3-Hydroxypimeloyl-[acp] methyl ester <=> Enoylpimeloyl-[acp] methyl ester. 3-Hydroxypimeloyl-[acp] methyl ester <=> Enoylpimeloyl-[acp] methyl ester + H2O (R10121, EC 4.2.1.59). Catalysed by 3-hydroxyacyl-[acyl-carrier-protein] dehydratase: fabZ.
Step 9: Enoylpimeloyl-[acp] methyl ester <=> Pimeloyl-[acyl-carrier protein] methyl ester. Reaction R10122.
Step 10: Pimeloyl-[acyl-carrier protein] methyl ester <=> Pimeloyl-[acyl-carrier protein]. Reaction R09725.

NAD biosynthesis, tryptophan => quinolinate => NAD (module M00912, partly present):
Step 1: L-Tryptophan <=> L-Formylkynurenine. L-Tryptophan + Oxygen <=> L-Formylkynurenine (R00678, EC 1.13.11.11). Catalysed by tryptophan 2,3-dioxygenase: J7W19_15215.
Step 2: L-Formylkynurenine <=> L-Kynurenine. Reaction R01959.
Step 3: L-Kynurenine <=> 3-Hydroxy-L-kynurenine. Reaction R01960.
Step 4: 3-Hydroxy-L-kynurenine <=> 3-Hydroxyanthranilate. 3-Hydroxy-L-kynurenine + H2O <=> 3-Hydroxyanthranilate + L-Alanine (R02668, EC 3.7.1.3). Catalysed by kynureninase: kynU (J7W19_15210).
Step 5: 3-Hydroxyanthranilate <=> 2-Amino-3-carboxymuconate semialdehyde. Reaction R02665.
Step 6: 2-Amino-3-carboxymuconate semialdehyde <=> Quinolinate. Quinolinate + H2O <=> 2-Amino-3-carboxymuconate semialdehyde (R04293). Non-enzymatic.
Step 7: Quinolinate <=> Nicotinate D-ribonucleotide. Reaction R03348 (J7W19_18110), as in step 3 of module M00115.
Step 8: Nicotinate D-ribonucleotide <=> Deamino-NAD+. Reaction R03005 (nadD), as in step 4 of module M00115.
Step 9: Deamino-NAD+ <=> NAD+. Reaction R00189 (nadE), as in step 5 of module M00115. Alternatively: Reaction R00257 (J7W19_08965), as in step 5 of module M00115.

Thiamine biosynthesis, prokaryotes, AIR (+ DXP/glycine) => TMP/TPP (module M00895, partly present):
Step 1: Sulfur-carrier protein <=> Adenylyl-[sulfur-carrier protein]. Reaction R07459.
Step 2: Adenylyl-[sulfur-carrier protein] <=> Thiocarboxy-[sulfur-carrier protein]. Reaction R07461.
Step 3: New starting compound: Glycine <=> Iminoglycine. Glycine + Oxygen <=> Iminoglycine + Hydrogen peroxide (R07463, EC 1.4.3.19). Catalysed by glycine oxidase: thiO (J7W19_08300).
Step 4: 1-Deoxy-D-xylulose 5-phosphate + Iminoglycine + Thiocarboxy-[sulfur-carrier protein] <=> 2-[(2R,5Z)-2-Carboxy-4-methylthiazol-5(2H)-ylidene]ethyl phosphate. 1-Deoxy-D-xylulose 5-phosphate + Iminoglycine + Thiocarboxy-[sulfur-carrier protein] <=> 2-[(2R,5Z)-2-Carboxy-4-methylthiazol-5(2H)-ylidene]ethyl phosphate + Sulfur-carrier protein + 2 H2O (R10247, EC 2.8.1.10). Catalysed by thiazole synthase: J7W19_08310.
Step 5: 2-[(2R,5Z)-2-Carboxy-4-methylthiazol-5(2H)-ylidene]ethyl phosphate <=> 2-(2-Carboxy-4-methylthiazol-5-yl)ethyl phosphate. Reaction R09977.
Step 6: New starting compound: Aminoimidazole ribotide <=> 4-Amino-2-methyl-5-(phosphooxymethyl)pyrimidine. Aminoimidazole ribotide + S-Adenosyl-L-methionine <=> 4-Amino-2-methyl-5-(phosphooxymethyl)pyrimidine + 5'-Deoxyadenosine + L-Methionine + Formate + CO (R03472, EC 4.1.99.17). Catalysed by phosphomethylpyrimidine synthase: thiC (J7W19_16435).
Step 7: 4-Amino-2-methyl-5-(phosphooxymethyl)pyrimidine <=> 4-Amino-5-hydroxymethyl-2-methylpyrimidine diphosphate. ATP + 4-Amino-2-methyl-5-(phosphooxymethyl)pyrimidine <=> ADP + 4-Amino-5-hydroxymethyl-2-methylpyrimidine diphosphate (R04509, EC 2.7.4.7). Catalysed by hydroxymethylpyrimidine/phosphomethylpyrimidine kinase: thiD (J7W19_23375).
Step 8: 4-Amino-5-hydroxymethyl-2-methylpyrimidine diphosphate + 2-(2-Carboxy-4-methylthiazol-5-yl)ethyl phosphate <=> Thiamin monophosphate. 4-Amino-5-hydroxymethyl-2-methylpyrimidine diphosphate + 2-(2-Carboxy-4-methylthiazol-5-yl)ethyl phosphate <=> Thiamin monophosphate + Diphosphate + CO2 (R10712, EC 2.5.1.3). Catalysed by thiamine-phosphate pyrophosphorylase: J7W19_08285.
Step 9: Thiamin monophosphate <=> Thiamin diphosphate. ATP + Thiamin monophosphate <=> ADP + Thiamin diphosphate (R00617, EC 2.7.4.16). Catalysed by thiamine-monophosphate kinase: J7W19_23370.

Ubiquinone biosynthesis, prokaryotes, chorismate (+ polyprenyl-PP) => ubiquinol (module M00117, partly present):
Step 1: Chorismate <=> 4-Hydroxybenzoate. Reaction R01302.
Step 2: 4-Hydroxybenzoate + all-trans-Polyprenyl diphosphate <=> 4-Hydroxy-3-polyprenylbenzoate. all-trans-Polyprenyl diphosphate + 4-Hydroxybenzoate <=> 4-Hydroxy-3-polyprenylbenzoate + Diphosphate (R05000, EC 2.5.1.39). Catalysed by 4-hydroxybenzoate polyprenyltransferase: J7W19_14565.
Step 3: 4-Hydroxy-3-polyprenylbenzoate <=> 2-Polyprenylphenol. 2-Polyprenylphenol + CO2 <=> 4-Hydroxy-3-polyprenylbenzoate (R04985, EC 4.1.1.98). Catalysed by 4-hydroxy-3-polyprenylbenzoate decarboxylase: J7W19_14570; flavin prenyltransferase: J7W19_14555.
Step 4: 2-Polyprenylphenol <=> 2-Polyprenyl-6-hydroxyphenol. Reaction R08768.
Step 5: 2-Polyprenyl-6-hydroxyphenol <=> 2-Polyprenyl-6-methoxyphenol. 2-Polyprenyl-6-hydroxyphenol + S-Adenosyl-L-methionine <=> 2-Polyprenyl-6-methoxyphenol + S-Adenosyl-L-homocysteine (R08769, EC 2.1.1.222). Catalysed by 2-polyprenyl-6-hydroxyphenyl methylase / 3-demethylubiquinone-9 3-methyltransferase: ubiG (J7W19_03215).
Step 6: 2-Polyprenyl-6-methoxyphenol <=> 2-Methoxy-6-all-trans-polyprenyl-1,4-benzoquinol. Reaction R12658.
Step 7: 2-Methoxy-6-all-trans-polyprenyl-1,4-benzoquinol <=> 5-Methoxy-2-methyl-3-(all-trans-polyprenyl)benzene-1,4-diol. S-Adenosyl-L-methionine + 2-Methoxy-6-all-trans-polyprenyl-1,4-benzoquinol <=> S-Adenosyl-L-homocysteine + 5-Methoxy-2-methyl-3-(all-trans-polyprenyl)benzene-1,4-diol (R09737, EC 2.1.1.201). Catalysed by demethylmenaquinone methyltransferase / 2-methoxy-6-polyprenyl-1,4-benzoquinol methylase: J7W19_14440.
Step 8: 5-Methoxy-2-methyl-3-(all-trans-polyprenyl)benzene-1,4-diol <=> 3-Demethylubiquinol. Reaction R12067.
Step 9: 3-Demethylubiquinol <=> Ubiquinol. S-Adenosyl-L-methionine + 3-Demethylubiquinol <=> S-Adenosyl-L-homocysteine + Ubiquinol (R12657, EC 2.1.1.64). Catalysed by 2-polyprenyl-6-hydroxyphenyl methylase / 3-demethylubiquinone-9 3-methyltransferase: ubiG.

Purine degradation, xanthine => urea (module M00546, partly present):
Step 1: Xanthine <=> Urate. Reaction R02103 (J7W19_07165, J7W19_27770, J7W19_07170, J7W19_27765, J7W19_07175, J7W19_27760), as in step 7 of module M00958.
Step 2: Urate <=> 5-Hydroxyisourate. Urate + Oxygen + H2O <=> 5-Hydroxyisourate + Hydrogen peroxide (R02106, EC 1.7.3.3). Catalysed by urate oxidase: pucL (J7W19_25710).
Step 3: 5-Hydroxyisourate <=> 5-Hydroxy-2-oxo-4-ureido-2,5-dihydro-1H-imidazole-5-carboxylate. Reaction R06601.
Step 4: 5-Hydroxy-2-oxo-4-ureido-2,5-dihydro-1H-imidazole-5-carboxylate <=> (S)-Allantoin. 5-Hydroxy-2-oxo-4-ureido-2,5-dihydro-1H-imidazole-5-carboxylate <=> (S)-Allantoin + CO2 (R06604, EC 4.1.1.97). Catalysed by 2-oxo-4-hydroxy-4-carboxy-5-ureidoimidazoline decarboxylase: uraD (J7W19_25705).
Step 5: (S)-Allantoin <=> Allantoate. (S)-Allantoin + H2O <=> Allantoate (R02425, EC 3.5.2.5). Catalysed by allantoinase: allB (J7W19_25770).
Step 6: Allantoate <=> Urea. Allantoate + H2O <=> (S)-Ureidoglycolate + Urea (R02422, EC 3.5.3.4). Catalysed by allantoicase: alc (J7W19_25775).

Methylcitrate cycle (module M00982, partly present):
Step 1: Oxaloacetate + Propanoyl-CoA <=> 2-Methylcitrate. Reaction R00931.
Step 2: 2-Methylcitrate <=> 2-Methyl-trans-aconitate. Reaction R11263.
Step 3: 2-Methyl-trans-aconitate <=> (Z)-But-2-ene-1,2,3-tricarboxylate. Reaction R11264.
Step 4: (Z)-But-2-ene-1,2,3-tricarboxylate <=> (2S,3R)-3-Hydroxybutane-1,2,3-tricarboxylate. (2S,3R)-3-Hydroxybutane-1,2,3-tricarboxylate <=> (Z)-But-2-ene-1,2,3-tricarboxylate + H2O (R04425, EC 4.2.1.99). Catalysed by aconitate hydratase A / 2-methylisocitrate dehydratase: acnA.
Step 5: (2S,3R)-3-Hydroxybutane-1,2,3-tricarboxylate <=> Succinate. (2S,3R)-3-Hydroxybutane-1,2,3-tricarboxylate <=> Pyruvate + Succinate (R00409, EC 4.1.3.30). Catalysed by isocitrate/methylisocitrate lyase: aceA.
Step 6: Succinate <=> Fumarate. Reaction R02164 (J7W19_11060, J7W19_19980, J7W19_20870, J7W19_11065, J7W19_19975, J7W19_20865, J7W19_19985), as in step 5 of module M00011.
Step 7: Fumarate <=> (S)-Malate. Reaction R01082 (J7W19_20745, J7W19_20735), as in step 6 of module M00011.
Step 8: (S)-Malate <=> Oxaloacetate. Reaction R00342 (J7W19_19765), as in step 7 of module M00011.

Pyrimidine degradation, uracil => beta-alanine, thymine => 3-aminoisobutanoate (module M00046, partly present):
Step 1: Uracil <=> 5,6-Dihydrouracil. Reaction R00978 or R00977.
Step 2: 5,6-Dihydrouracil <=> 3-Ureidopropionate. 5,6-Dihydrouracil + H2O <=> 3-Ureidopropionate (R02269, EC 3.5.2.2). Catalysed by dihydropyrimidinase: hydA (J7W19_26235).
Step 3: 3-Ureidopropionate <=> beta-Alanine. 3-Ureidopropionate + H2O <=> beta-Alanine + CO2 + Ammonia (R00905, EC 3.5.1.6). Catalysed by beta-ureidopropionase: J7W19_26225; beta-ureidopropionase / N-carbamoyl-L-amino-acid hydrolase: J7W19_12485.
Step 4: New starting compound: Thymine <=> (R)-5,6-Dihydrothymine. Reaction R01415 or R11026.
Step 5: (R)-5,6-Dihydrothymine <=> (R)-3-Ureidoisobutyrate. (R)-5,6-Dihydrothymine + H2O <=> (R)-3-Ureidoisobutyrate (R03055, EC 3.5.2.2). Catalysed by dihydropyrimidinase: hydA.
Step 6: (R)-3-Ureidoisobutyrate <=> (R)-3-Amino-2-methylpropanoate. (R)-3-Ureidoisobutyrate + H2O <=> (R)-3-Amino-2-methylpropanoate + CO2 + Ammonia (R04666, EC 3.5.1.6). Catalysed by beta-ureidopropionase: J7W19_26225; beta-ureidopropionase / N-carbamoyl-L-amino-acid hydrolase: J7W19_12485.

ADP-LDmanHep biosynthesis, sedoheptulose-7P => ADP-LDmanHep (module M00064, partly present):
Step 1: Sedoheptulose 7-phosphate <=> D-glycero-beta-D-manno-Heptose 7-phosphate (R05645, EC 5.3.1.28). Catalysed by D-sedoheptulose 7-phosphate isomerase: J7W19_01795.
Step 2: D-glycero-beta-D-manno-Heptose 7-phosphate <=> D-glycero-beta-D-manno-Heptose 1,7-bisphosphate. ATP + D-glycero-beta-D-manno-Heptose 7-phosphate <=> ADP + D-glycero-beta-D-manno-Heptose 1,7-bisphosphate (R05646, EC 2.7.1.167). Catalysed by D-beta-D-heptose 7-phosphate kinase / D-beta-D-heptose 1-phosphate adenosyltransferase: rfaE2 (J7W19_00345), rfaE2 (J7W19_01800).
Step 3: D-glycero-beta-D-manno-Heptose 1,7-bisphosphate <=> D-glycero-beta-D-manno-Heptose 1-phosphate. D-glycero-beta-D-manno-Heptose 1,7-bisphosphate + H2O <=> D-glycero-beta-D-manno-Heptose 1-phosphate + Orthophosphate (R05647, EC 3.1.3.82). Catalysed by D-glycero-D-manno-heptose 1,7-bisphosphate phosphatase: J7W19_01775.
Step 4: D-glycero-beta-D-manno-Heptose 1-phosphate <=> ADP-D-glycero-beta-D-manno-heptose. ATP + D-glycero-beta-D-manno-Heptose 1-phosphate <=> Diphosphate + ADP-D-glycero-beta-D-manno-heptose (R05644, EC 2.7.7.70). Catalysed by D-beta-D-heptose 7-phosphate kinase / D-beta-D-heptose 1-phosphate adenosyltransferase: rfaE2.
Step 5: ADP-D-glycero-beta-D-manno-heptose <=> ADP-L-glycero-beta-D-manno-heptose. Reaction R05176.

Tyrosine degradation, tyrosine => homogentisate (module M00044, partly present):
Step 1: L-Tyrosine <=> 3-(4-Hydroxyphenyl)pyruvate. L-Tyrosine + 2-Oxoglutarate <=> 3-(4-Hydroxyphenyl)pyruvate + L-Glutamate (R00734, EC 2.6.1.1, 2.6.1.9). Catalysed by aspartate aminotransferase: J7W19_14030; histidinol-phosphate aminotransferase: J7W19_07180, J7W19_07985, hisC, J7W19_17105.
Step 2: 3-(4-Hydroxyphenyl)pyruvate <=> Homogentisate. 3-(4-Hydroxyphenyl)pyruvate + Oxygen <=> Homogentisate + CO2 (R02521, EC 1.13.11.27). Catalysed by 4-hydroxyphenylpyruvate dioxygenase: hppD (J7W19_11875).
Step 3: Homogentisate <=> 4-Maleylacetoacetate. Homogentisate + Oxygen <=> 4-Maleylacetoacetate (R02519, EC 1.13.11.5). Catalysed by homogentisate 1,2-dioxygenase: hmgA (J7W19_06385).
Step 4: 4-Maleylacetoacetate <=> 4-Fumarylacetoacetate. Reaction R03181.
Step 5: 4-Fumarylacetoacetate <=> Acetoacetate + Fumarate. Acetoacetate + Fumarate <=> 4-Fumarylacetoacetate + H2O (R01364, EC 3.7.1.2). Catalysed by fumarylacetoacetase: fahA (J7W19_14260).

Pantothenate biosynthesis, valine/L-aspartate => pantothenate (module M00119, partly present):
Step 1: L-Valine <=> 3-Methyl-2-oxobutanoic acid. Reaction R01214 (J7W19_01950, J7W19_05225, J7W19_23155), as in step 5 of module M00019.
Step 2: 3-Methyl-2-oxobutanoic acid <=> 2-Dehydropantoate. 5,10-Methylenetetrahydrofolate + 3-Methyl-2-oxobutanoic acid + H2O <=> Tetrahydrofolate + 2-Dehydropantoate (R01226, EC 2.1.2.11). Catalysed by 3-methyl-2-oxobutanoate hydroxymethyltransferase: panB (J7W19_09015).
Step 3: 2-Dehydropantoate <=> (R)-Pantoate. Reaction R02472.
Step 4: New starting compound: L-Aspartate <=> beta-Alanine. L-Aspartate <=> beta-Alanine + CO2 (R00489, EC 4.1.1.11, 4.1.1.15). Catalysed by aspartate 1-decarboxylase: J7W19_13280, J7W19_28725; glutamate decarboxylase: J7W19_03445.
Step 5: (R)-Pantoate + beta-Alanine <=> Pantothenate. ATP + (R)-Pantoate + beta-Alanine <=> AMP + Diphosphate + Pantothenate (R02473, EC 6.3.2.1). Catalysed by pantoate--beta-alanine ligase: J7W19_18100.

Trehalose biosynthesis, D-glucose-1P => trehalose (module M00565, partly present):
Step 1: D-Glucose 1-phosphate <=> ADP-glucose. Reaction R00948.
Step 2: ADP-glucose <=> Amylose. Reaction R02421.
Step 3: Amylose <=> Starch (R02110, EC 2.4.1.18). Catalysed by 1,4-alpha-glucan branching enzyme: glgB (J7W19_22625).
Step 4: Starch <=> Maltodextrin. Starch + n H2O <=> (n+1) Maltodextrin (R11261, EC 3.2.1.68). Catalysed by isoamylase: glgX (J7W19_22675), glgX (J7W19_25200).
Step 5: Maltodextrin <=> 1-alpha-D-[(1->4)-alpha-D-Glucosyl](n-1)-alpha-D-glucopyranoside (R01824, EC 5.4.99.15). Catalysed by (1->4)-alpha-D-glucan 1-alpha-D-glucosylmutase: treY (J7W19_25195).
Step 6: 1-alpha-D-[(1->4)-alpha-D-Glucosyl](n-1)-alpha-D-glucopyranoside <=> alpha,alpha-Trehalose. 1-alpha-D-[(1->4)-alpha-D-Glucosyl](n-1)-alpha-D-glucopyranoside + H2O <=> alpha,alpha-Trehalose + Maltodextrin (R11256, EC 3.2.1.141). Catalysed by maltooligosyltrehalose trehalohydrolase: treZ (J7W19_25160).

Fatty acid biosynthesis, initiation (module M00082, partly present):
Step 1: Acetyl-CoA <=> Malonyl-CoA. ATP + Acetyl-CoA + HCO3- <=> ADP + Orthophosphate + Malonyl-CoA (R00742, EC 6.4.1.2). Catalysed by acetyl-CoA/propionyl-CoA/long-chain acyl-CoA carboxylase, biotin carboxylase, biotin carboxyl carrier protein: J7W19_20320.
Step 2: Malonyl-CoA <=> Malonyl-[acyl-carrier protein]. Malonyl-CoA + Acyl-carrier protein <=> CoA + Malonyl-[acyl-carrier protein] (R01626, EC 2.3.1.39). Catalysed by [acyl-carrier-protein] S-malonyltransferase: J7W19_09850, J7W19_25905, J7W19_32125.
Step 3: From the substrate of step 1: Acetyl-CoA <=> Acetyl-[acyl-carrier protein]. Reaction R01624.
